Pathway: Pantothenate and CoA biosynthesis - Acinetobacter baumannii AB307-0294
KEGG pathway abb00770
Organism: Acinetobacter baumannii AB307-0294 (Prokaryotes > Bacteria > other Gammaproteobacteria > Acinetobacter)
Projected from a reference pathway through KEGG orthologs, so not all of it need apply to this organism.
Class: Metabolism > Metabolism of cofactors and vitamins

[Coenzyme A biosynthesis, pantothenate => CoA (module M00120, complete in this genome)]
(1) Pantothenate => D-4'-Phosphopantothenate. ATP + Pantothenate <=> ADP + D-4'-Phosphopantothenate (R03018, EC 2.7.1.33). Catalysed by type III pantothenate kinase: coaX (ABBFA_02794).
(2) D-4'-Phosphopantothenate => (R)-4'-Phosphopantothenoyl-L-cysteine. CTP + D-4'-Phosphopantothenate + L-Cysteine <=> CMP + Diphosphate + (R)-4'-Phosphopantothenoyl-L-cysteine (R04231, EC 6.3.2.5). Catalysed by phosphopantothenoylcysteine decarboxylase / phosphopantothenate---cysteine ligase: coaBC (ABBFA_00549).
(3) (R)-4'-Phosphopantothenoyl-L-cysteine => Pantetheine 4'-phosphate. (R)-4'-Phosphopantothenoyl-L-cysteine <=> Pantetheine 4'-phosphate + CO2 (R03269, EC 4.1.1.36). Catalysed by phosphopantothenoylcysteine decarboxylase / phosphopantothenate---cysteine ligase: coaBC.
(4) Pantetheine 4'-phosphate <=> Dephospho-CoA. ATP + Pantetheine 4'-phosphate <=> Diphosphate + Dephospho-CoA (R03035, EC 2.7.7.3). Catalysed by pantetheine-phosphate adenylyltransferase: coaD (ABBFA_02745).
(5) Dephospho-CoA => CoA. ATP + Dephospho-CoA <=> ADP + CoA (R00130, EC 2.7.1.24). Catalysed by dephospho-CoA kinase: coaE (ABBFA_03182).

[Pantothenate biosynthesis, valine/L-aspartate => pantothenate (module M00119, partly present)]
(1) L-Valine <=> 3-Methyl-2-oxobutanoic acid. L-Valine + 2-Oxoglutarate <=> 3-Methyl-2-oxobutanoic acid + L-Glutamate (R01214, EC 2.6.1.42). Catalysed by branched-chain amino acid aminotransferase: ilvE (ABBFA_00560).
(2) 3-Methyl-2-oxobutanoic acid => 2-Dehydropantoate. 5,10-Methylenetetrahydrofolate + 3-Methyl-2-oxobutanoic acid + H2O <=> Tetrahydrofolate + 2-Dehydropantoate (R01226, EC 2.1.2.11). Catalysed by 3-methyl-2-oxobutanoate hydroxymethyltransferase: panB (ABBFA_02950).
(3) 2-Dehydropantoate <=> (R)-Pantoate. Reaction R02472. No gene is listed for this step.
(4) New starting compound: L-Aspartate => beta-Alanine. L-Aspartate <=> beta-Alanine + CO2 (R00489, EC 4.1.1.11). Catalysed by aspartate 1-decarboxylase: panD (ABBFA_02762).
(5) (R)-Pantoate + beta-Alanine => Pantothenate. ATP + (R)-Pantoate + beta-Alanine <=> AMP + Diphosphate + Pantothenate (R02473, EC 6.3.2.1). Catalysed by pantoate--beta-alanine ligase: panC (ABBFA_02949).

[Further reactions]
  Pantetheine 4'-phosphate <=> Dephospho-CoA. Dephospho-CoA + H2O <=> Pantetheine 4'-phosphate + AMP (R03036, EC 3.6.1.9). Catalysed by nucleoside triphosphate diphosphatase: mazG (ABBFA_02954).
  CoA + Apo-[acyl-carrier protein] => Acyl-carrier protein + Adenosine 3',5'-bisphosphate. CoA + Apo-[acyl-carrier protein] <=> Adenosine 3',5'-bisphosphate + Acyl-carrier protein (R01625, EC 2.7.8.7, 2.7.8.-). Catalysed by enterobactin synthetase component D / holo-[acyl-carrier protein] synthase: ABBFA_01054; 4'-phosphopantetheinyl transferase: sfp (ABBFA_03002), psf-1 (ABBFA_03368).
  Pyruvate => (S)-2-Acetolactate. (S)-2-Acetolactate + CO2 <=> 2 Pyruvate (R00226, EC 2.2.1.6). Catalysed by acetolactate synthase I/II/III large subunit: ilvB (ABBFA_02630), ilvI (ABBFA_02987); acetolactate synthase I/III small subunit: ilvH (ABBFA_02986).
  (S)-2-Acetolactate => (R)-2,3-Dihydroxy-3-methylbutanoate. (R)-2,3-Dihydroxy-3-methylbutanoate + NADP+ <=> (S)-2-Acetolactate + NADPH + H+ (R04439, EC 1.1.1.86). Catalysed by ketol-acid reductoisomerase: ilvC (ABBFA_02985).
  (R)-2,3-Dihydroxy-3-methylbutanoate => 3-Methyl-2-oxobutanoic acid. (R)-2,3-Dihydroxy-3-methylbutanoate <=> 3-Methyl-2-oxobutanoic acid + H2O (R04441, EC 4.2.1.9). Catalysed by dihydroxy-acid dehydratase: ilvD (ABBFA_00023).
  Pantetheine => Pantetheine 4'-phosphate. ATP + Pantetheine <=> ADP + Pantetheine 4'-phosphate (R02971, EC 2.7.1.33). Catalysed by type III pantothenate kinase: coaX.
  N-((R)-Pantothenoyl)-L-cysteine => (R)-4'-Phosphopantothenoyl-L-cysteine. ATP + N-((R)-Pantothenoyl)-L-cysteine <=> ADP + (R)-4'-Phosphopantothenoyl-L-cysteine (R04391, EC 2.7.1.33). Catalysed by type III pantothenate kinase: coaX.

[Modules complete in this genome]
  Valine/isoleucine biosynthesis, pyruvate => valine / 2-oxobutanoate => isoleucine (M00019)
  Coenzyme A biosynthesis, pantothenate => CoA (M00120)
